Pathway: Amino sugar and nucleotide sugar metabolism - Micavibrio aeruginosavorus EPB
KEGG pathway man00520
Organism: Micavibrio aeruginosavorus EPB (Prokaryotes > Bacteria > Bdellovibrionota > Micavibrio)
Derived from the reference map by orthology, which does not show that the pathway is active here.
Only part of this genome's gene assignments is listed here.
Class: Metabolism > Glycan biosynthesis and metabolism

[UDP-MurNAc biosynthesis, Fru-6P => UDP-MurNAc (module M00995, complete in this genome)]
1. D-Fructose 6-phosphate => D-Glucosamine 6-phosphate. L-Glutamine + D-Fructose 6-phosphate <=> L-Glutamate + D-Glucosamine 6-phosphate (R00768, EC 2.6.1.16). Catalysed by glutamine---fructose-6-phosphate transaminase (isomerizing): A11S_2333.
2. D-Glucosamine 6-phosphate <=> alpha-D-Glucosamine 1-phosphate. alpha-D-Glucosamine 1-phosphate <=> D-Glucosamine 6-phosphate (R02060, EC 5.4.2.10). Catalysed by phosphoglucosamine mutase: A11S_504.
3. alpha-D-Glucosamine 1-phosphate => N-Acetyl-alpha-D-glucosamine 1-phosphate. Acetyl-CoA + alpha-D-Glucosamine 1-phosphate <=> CoA + N-Acetyl-alpha-D-glucosamine 1-phosphate (R05332, EC 2.3.1.157). Catalysed by bifunctional UDP-N-acetylglucosamine pyrophosphorylase / glucosamine-1-phosphate N-acetyltransferase: A11S_2334.
4. N-Acetyl-alpha-D-glucosamine 1-phosphate => UDP-N-acetyl-alpha-D-glucosamine. UTP + N-Acetyl-alpha-D-glucosamine 1-phosphate <=> Diphosphate + UDP-N-acetyl-alpha-D-glucosamine (R00416, EC 2.7.7.23). Catalysed by bifunctional UDP-N-acetylglucosamine pyrophosphorylase / glucosamine-1-phosphate N-acetyltransferase: A11S_2334.
5. UDP-N-acetyl-alpha-D-glucosamine => UDP-N-acetyl-3-(1-carboxyvinyl)-D-glucosamine. Phosphoenolpyruvate + UDP-N-acetyl-alpha-D-glucosamine <=> UDP-N-acetyl-3-(1-carboxyvinyl)-D-glucosamine + Orthophosphate (R00660, EC 2.5.1.7). Catalysed by UDP-N-acetylglucosamine 1-carboxyvinyltransferase: A11S_540.
6. UDP-N-acetyl-3-(1-carboxyvinyl)-D-glucosamine => UDP-N-acetylmuramate. UDP-N-acetylmuramate + NAD+ <=> UDP-N-acetyl-3-(1-carboxyvinyl)-D-glucosamine + NADH + H+ (R03191, EC 1.3.1.98). Catalysed by UDP-N-acetylmuramate dehydrogenase: A11S_1809. Alternatively: UDP-N-acetylmuramate + NADP+ <=> UDP-N-acetyl-3-(1-carboxyvinyl)-D-glucosamine + NADPH + H+ (R03192, EC 1.3.1.98). Catalysed by UDP-N-acetylmuramate dehydrogenase: A11S_1809.

[GDP-Man biosynthesis, Fru-6P => GDP-Man (module M01000, complete in this genome)]
1. D-Fructose 6-phosphate <=> D-Mannose 6-phosphate. D-Mannose 6-phosphate <=> D-Fructose 6-phosphate (R00772, EC 5.3.1.8). Catalysed by mannose-1-phosphate guanylyltransferase / mannose-6-phosphate isomerase: A11S_475.
2. D-Mannose 6-phosphate <=> D-Mannose 1-phosphate (R01818, EC 5.4.2.8). Catalysed by phosphomannomutase: A11S_630.
3. D-Mannose 1-phosphate <=> GDP-mannose. GTP + D-Mannose 1-phosphate <=> Diphosphate + GDP-mannose (R00885, EC 2.7.7.13). Catalysed by mannose-1-phosphate guanylyltransferase / mannose-6-phosphate isomerase: A11S_475.

[UDP-MurNAc biosynthesis, anhMurNAc => UDP-MurNAc (module M00996, partly present)]
1. 1,6-Anhydro-N-acetyl-beta-muramate => N-Acetylmuramic acid 6-phosphate. ATP + 1,6-Anhydro-N-acetyl-beta-muramate + H2O <=> ADP + N-Acetylmuramic acid 6-phosphate (R12755, EC 2.7.1.170). Catalysed by anhydro-N-acetylmuramic acid kinase: A11S_1987.
2. N-Acetylmuramic acid 6-phosphate => N-Acetylmuramate. Reaction R11785.
3. N-Acetylmuramate => N-Acetylmuramic acid alpha-1-phosphate. N-Acetylmuramate + ATP <=> N-Acetylmuramic acid alpha-1-phosphate + ADP (R11024, EC 2.7.1.221). Catalysed by N-acetylmuramate 1-kinase: A11S_1530.
4. N-Acetylmuramic acid alpha-1-phosphate => UDP-N-acetylmuramate. N-Acetylmuramic acid alpha-1-phosphate + UTP <=> UDP-N-acetylmuramate + Diphosphate (R11025, EC 2.7.7.99). Catalysed by N-acetyl-alpha-D-muramate 1-phosphate uridylyltransferase: A11S_120.

[UDP-Glc biosynthesis, Glc => UDP-Glc (module M00549, partly present)]
1. alpha-D-Glucose => alpha-D-Glucose 6-phosphate. ATP + alpha-D-Glucose <=> ADP + alpha-D-Glucose 6-phosphate (R01786, EC 2.7.1.2). Catalysed by glucokinase: A11S_2101, A11S_526.
2. alpha-D-Glucose 6-phosphate <=> D-Glucose 1-phosphate. Reaction R00959.
3. D-Glucose 1-phosphate <=> UDP-glucose. UTP + D-Glucose 1-phosphate <=> Diphosphate + UDP-glucose (R00289, EC 2.7.7.9). Catalysed by UTP--glucose-1-phosphate uridylyltransferase: A11S_631.

[Further reactions]
* D-Glucosamine 6-phosphate => D-Fructose 6-phosphate. D-Glucosamine 6-phosphate + H2O <=> D-Fructose 6-phosphate + Ammonia (R00765, EC 3.5.99.6). Catalysed by glucosamine-6-phosphate deaminase: A11S_1095.
* N-Acetyl-D-glucosamine => N-Acetyl-alpha-D-glucosamine 1-phosphate. N-Acetyl-D-glucosamine + ATP <=> N-Acetyl-alpha-D-glucosamine 1-phosphate + ADP (R08968, EC 2.7.1.162, 2.7.1.-). Catalysed by N-acetylmuramate 1-kinase: A11S_1530.
* Chitobiose => N-Acetyl-D-glucosamine. Chitobiose + H2O <=> 2 N-Acetyl-D-glucosamine (R00022, EC 3.2.1.52). Catalysed by beta-N-acetylhexosaminidase: A11S_552.
* N-Acetylmuramic acid 6-phosphate <=> N-Acetyl-D-glucosamine 6-phosphate. (R)-Lactate + N-Acetyl-D-glucosamine 6-phosphate <=> N-Acetylmuramic acid 6-phosphate + H2O (R08555, EC 4.2.1.126). Catalysed by N-acetylmuramic acid 6-phosphate etherase: A11S_615.
* alpha-D-Glucose 6-phosphate <=> beta-D-Fructose 6-phosphate (R02740, EC 5.3.1.9). Catalysed by glucose-6-phosphate isomerase: A11S_2018.
* alpha-D-Glucose 6-phosphate <=> D-Fructose 6-phosphate (R13199, EC 5.3.1.9). Catalysed by glucose-6-phosphate isomerase: A11S_2018.
* D-Fructose => D-Fructose 6-phosphate. ATP + D-Fructose <=> ADP + D-Fructose 6-phosphate (R00760, EC 2.7.1.4). Catalysed by fructokinase: A11S_1876.

[Modules complete in this genome]
* UDP-GlcNAc biosynthesis, prokaryotes, Fru-6P => UDP-GlcNAc (M00909)
* UDP-MurNAc biosynthesis, Fru-6P => UDP-MurNAc (M00995)
* GDP-Man biosynthesis, Fru-6P => GDP-Man (M01000)
